Mergem of Model Exported from COBRA Toolbox translated to bigg (mergem v1.1.0) (felipeg210303/Bacillus_GEMs_Paper): Glycine, serine and threonine metabolism
Organism: Bacillus subtilis subsp. subtilis str. 168
4 reactions and 4 genes.
The model file names no subsystems; reactions are grouped by the subsystem or pathway that their identifiers have in BiGG, VMH, KEGG or MetaCyc, so a group may be only a fragment of its pathway.

- Choline + FAD → Betaine_aldehyde + FADH2 in the cytoplasm. choline dehydrogenase FAD dependent (EC 1.1.99.1), encoded by gbsB [BSU31050].
- ATP + R Glycerate → 3 Phospho D glycerate + ADP + H in the cytoplasm. glycerate kinase (EC 2.7.1.31), encoded by glxK [BSU40040].
- ATP + L_Homoserine → ADP + H + O Phospho L homoserine in the cytoplasm. homoserine kinase (EC 2.7.1.39), encoded by thrB [BSU32240].
- H2O + O Phospho L homoserine → Phosphate + L_Threonine in the cytoplasm. threonine synthase (EC 4.2.3.1), encoded by thrC [BSU32250].